One subsystem of AGORA2 Escherichia coli KTE128, a genome-scale metabolic model of Escherichia coli KTE128, version 2.01: 15 reactions and 23 genes.

reaction | equation | compartment | EC | gene rule | PMID
galactose-6-phosphate isomerase | 6-Phospho-D-galactose ⇌ D-Tagatose 6-phosphate | cytosol | 5.3.1.26 | WIQ_RS23060 or WP_000151722.1 | -
Galactitol-1-phosphate dehydrogenase | Galactitol 1-phosphate + NAD+ ⇌ H+ + NADH + D-Tagatose 6-phosphate | cytosol | 1.1.1.251 | (WIQ_RS12490 or WP_000844212.1) or (WIQ_RS12490 or WP_000844212.1) | -
galactonate dehydratase | D-Galactonate → 2-Dehydro-3-deoxy-D-galactonate + H2O | cytosol | 4.2.1.6 | WIQ_RS04385 or WIQ_RS04385 | -
2-dehydro-3-deoxygalactonokinase | 2-Dehydro-3-deoxy-D-galactonate + ATP → 2-Dehydro-3-deoxy-D-galactonate 6-phosphate + ADP + H+ | cytosol | 2.7.1.58 | WIQ_RS04375 | -
2-dehydro-3-deoxy-6-phosphogalactonate aldolase | 2-Dehydro-3-deoxy-D-galactonate 6-phosphate ⇌ Glyceraldehyde 3-phosphate + Pyruvate | cytosol | 4.1.2.21 | WIQ_RS04380 or WIQ_RS07675 | -
Tagatose-bisphosphate aldolase | D-Tagatose 1,6-biphosphate ⇌ Dihydroxyacetone phosphate + Glyceraldehyde 3-phosphate | cytosol | 4.1.2.40 | WIQ_RS07290 | -
galactitol-1-phosphate:NAD+ oxidoreductase | Galactitol 1-phosphate + NAD+ ⇌ L-Tagatose 6-phosphate + NADH | cytosol | - | WP_000844212.1 or WIQ_RS12490 | -
3-Ketolactose galactohydrolase | 3-Ketolactose + H2O ⇌ 3-Keto-beta-D-galactose + beta D-glucose | cytosol | - | WP_000177868.1 or WIQ_RS21285 | -
b-galactosidase | H2O + Lactose → D-Galactose + D-glucose | cytosol | 3.2.1.23 | (WIQ_RS21285 or WP_000177868.1) or (WP_000177868.1 or WIQ_RS21285) | -
Galactokinase | ATP + D-Galactose → ADP + D-galactopyranose 1-phosphate + H+ | cytosol | 2.7.1.6 | WIQ_RS19160 or WP_000053399.1 | -
Galactose-1-Phosphate Uridylyltransferase | D-galactopyranose 1-phosphate + H+ + UTP ⇌ Diphosphate + UDP-D-galactose(2-) | cytosol | 2.7.7.10, 2.7.7.64 | WP_000191517.1 or WIQ_RS19155 | -
UDPglucose 4-Epimerase | UDPglucose ⇌ UDP-D-galactose(2-) | cytosol | 5.1.3.2 | WIQ_RS12720 or WP_001265443.1 or WIQ_RS12750 or WIQ_RS19150 | -
UDPglucose-Hexose-1-Phosphate Uridylyltransferase | D-galactopyranose 1-phosphate + UDPglucose ⇌ D-Glucose 1-phosphate + UDP-D-galactose(2-) | cytosol | 2.7.7.12 | - | -
UTP-Glucose-1-Phosphate Uridylyltransferase | D-Glucose 1-phosphate + H+ + UTP ⇌ Diphosphate + UDPglucose | cytosol | 2.7.7.9 | WIQ_RS16530 or WIQ_RS12725 or WP_000718995.1 | -
1,4-Lactone hydroxyacylhydrolase | 1,4-Lactone + H2O ⇌ 4-Hydroxyacid + H+ | cytosol | - | WP_000635534.1 | -

Subsystem: Galactose metabolism